AGORA2 Helicobacter pylori Hp M2: Heme synthesis
Organism: Helicobacter pylori Hp M2
8 reactions and 8 genes.
Reactions are grouped by the subsystem they have in other AGORA2 strains.

1. Ferrochelatase, Cytosol
   Fe2+ + Protoporphyrin → 2 proton + Protoheme  (cytoplasm)
   Genes: AYS02_RS02780

2. glutamate-1-semialdehyde aminotransferase, EC 5.4.3.8
   L-Glutamate 1-semialdehyde ⇌ 5-Amino-4-oxopentanoate  (cytoplasm)
   Genes: AYS02_RS01795

3. Porphobilinogen Synthase, EC 4.2.1.24
   2 5-Amino-4-oxopentanoate → 2 Water + proton + Porphobilinogen  (cytoplasm)
   Genes: AYS02_RS01090

4. Hydroxymethylbilane Synthase, EC 2.5.1.61, 4.3.1.8
   Water + 4 Porphobilinogen → Hydroxymethylbilane + 4 Ammonium  (cytoplasm)
   Genes: AYS02_RS01445

5. Uroporphyrinogen-Iii Synthase, EC 4.2.1.75
   Hydroxymethylbilane → Water + Uroporphyrinogen III  (cytoplasm)
   Genes: AYS02_RS06290 or WP_001207073.1

6. Uroporphyrinogen Decarboxylase (Uroporphyrinogen Iii), EC 4.1.1.37
   4 proton + Uroporphyrinogen III → 4 Carbon dioxide + Coproporphyrinogen III  (cytoplasm)
   Genes: AYS02_RS03635

7. Coproporphyrinogen Oxidase (O2 Required), EC 1.3.3.3
   Coproporphyrinogen III + 2 proton + O2 → 2 Carbon dioxide + 2 Water + Protoporphyrinogen IX  (cytoplasm)
   Genes: AYS02_RS06300

8. uroporphyrinogen decarboxylase (uroporphyrinogen I), EC 4.1.1.37
   UroporphyrinogenI + 4 proton → 4 Carbon dioxide + Coproporphyrinogen I  (cytoplasm)
   Genes: AYS02_RS03635